Generated from BioCyc Pathway/Genome Database (Guilouf/Stage_IRISA): L-valine degradation I
Organism: Bacillus subtilis subsp. subtilis str. 168
7 reactions and 4 genes.

reaction | equation | compartment | EC | gene rule | PMID
1.2.1.25-RXN | 3-methyl-2-oxobutanoate + CoA + NAD+ -> isobutanoyl-CoA + CO2 + NADH | CCO-CYTOSOL | 1.2.1.25 | bkdB [BSU24030] | -
2-Methylpropanoyl-CoA:(acceptor) 2,3-oxidoreductase | H+ + isobutanoyl-CoA + FAD -> methylacrylyl-CoA + FADH2 | CCO-CYTOSOL | 1.3.8.- | - | -
Enoyl hydrase | methylacrylyl-CoA + H2O -> (S)-3-hydroxy-isobutanoyl-CoA | CCO-CYTOSOL | 4.2.1.17 | (fadB [BSU28540]) or (fadN [BSU32840]) | -
3-HYDROXYISOBUTYRYL-COA-HYDROLASE-RXN | (S)-3-hydroxy-isobutanoyl-CoA + H2O -> (S)-3-hydroxy-isobutanoate + H+ + CoA | CCO-CYTOSOL | 3.1.2.4 | - | -
3-HYDROXYISOBUTYRATE-DEHYDROGENASE-RXN | (S)-3-hydroxy-isobutanoate + NAD+ -> H+ + NADH + (S)-methylmalonate-semialdehyde | CCO-CYTOSOL | 1.1.1.31 | - | -
RXN-11213 | (S)-methylmalonate-semialdehyde + CoA + NAD+ + H2O -> propanoyl-CoA + hydrogen carbonate + NADH + H+ | CCO-CYTOSOL | 1.2.1.27 | iolA [BSU39760] | -
2.6.1.22-RXN | 2-oxoglutarate + (S)-3-amino-2-methylpropanoate <-> L-glutamate + (S)-methylmalonate-semialdehyde | CCO-CYTOSOL | 2.6.1.22 | - | -